# Cardiolipin Biosynthesis CL(20:3(11Z,14Z,17Z)/16:1(9Z)/20:3(11Z,14Z,17Z)/18:2(9Z,12Z)) (SMP0236301)

Organism: Homo sapiens
Category: Metabolite Pathway / Metabolic

## Description
Cardiolipin (CL) is an important component of the inner mitochondrial membrane where it constitutes about 20% of the total lipid composition. It is essential for the optimal function of numerous enzymes that are involved in mitochondrial energy metabolism (Wikipedia). Cardiolipin biosynthesis occurs mainly in the mitochondria, but there also exists an alternative synthesis route for CDP-diacylglycerol that takes place in the endoplasmic reticulum. This second route may supplement this pathway. All membrane-localized enzymes are coloured dark green in the image. First, dihydroxyacetone phosphate (or glycerone phosphate) from glycolysis is used by the cytosolic enzyme glycerol-3-phosphate dehydrogenase [NAD(+)] to synthesize sn-glycerol 3-phosphate. Second, the mitochondrial outer membrane enzyme glycerol-3-phosphate acyltransferase esterifies an acyl-group to the sn-1 position of sn-glycerol 3-phosphate to form 1-acyl-sn-glycerol 3-phosphate (lysophosphatidic acid or LPA). Third, the enzyme 1-acyl-sn-glycerol-3-phosphate acyltransferase converts LPA into phosphatidic acid (PA or 1,2-diacyl-sn-glycerol 3-phosphate) by esterifying an acyl-group to the sn-2 position of the glycerol backbone. PA is then transferred to the inner mitochondrial membrane to continue cardiolipin synthesis. Fourth, magnesium-dependent phosphatidate cytidylyltransferase catalyzes the conversion of PA into CDP-diacylglycerol. Fifth, CDP-diacylglycerol--glycerol-3-phosphate 3-phosphatidyltransferase synthesizes phosphatidylglycerophosphate (PGP). Sixth, phosphatidylglycerophosphatase and protein-tyrosine phosphatase dephosphorylates PGP to form phosphatidylglycerol (PG). Last, cardiolipin synthase catalyzes the synthesis of cardiolipin by transferring a phosphatidyl group from a second CDP-diacylglycerol to PG. It requires a divalent metal cation cofactor.

## Reactions among these elements
1. Dihydroxyacetone phosphate + NADH => Glycerol 3-phosphate + NAD; catalysed by Glycerol-3-phosphate dehydrogenase [NAD(+)], cytoplasmic (GPD1)

## Proteins
Glycerol-3-phosphate dehydrogenase [NAD(+)], cytoplasmic (GPD1, P21695); 1-Acyl-sn-glycerol-3-phosphate acyltransferase epsilon (AGPAT5, Q9NUQ2); Phosphatidate cytidylyltransferase 2 (CDS2, O95674); CDP-diacylglycerol--glycerol-3-phosphate 3-phosphatidyltransferase, mitochondrial (PGS1, Q32NB8); Phosphatidylglycerophosphatase and protein-tyrosine phosphatase 1 (PTPMT1, Q8WUK0); Cardiolipin synthase (CRLS1, Q9UJA2); Glycerol-3-phosphate acyltransferase

## Genes in the diagram
GPAM

## Metabolites
Coenzyme A; Cytidine monophosphate; Cytidine triphosphate; Dihydroxyacetone phosphate; Eicosatrienoyl-CoA; Glycerol 3-phosphate; Hydrogen Ion; NAD; NADH; Palmitoleyl-CoA; PG(16:0/16:0); Phosphate; Pyrophosphate; Water

## References
PMID 16678169, PMID 21173190, PMID 22409430, PMID 18238778, PMID 24549054, PMID 7772607, PMID 14702039, PMID 17974005